Phosphatidylethanolamine Biosynthesis PE(18:3(9Z,12Z,15Z)/14:0) (SMP0166872, PW168541)

Organism: Rattus norvegicus
Category: Metabolite Pathway / Metabolic
Propagated by homology from SMP0015345

Description
Phosphatidylethanolamines (PE) are a class of phospholipids that incorporate a phosphoric acid headgroup into a diacylglycerol backbone. They are the second most abundant phospholipid in eukaryotic cell membranes, and contrary to phosphatidylcholine, it is concentrated with phosphatidylserine in the cell membrane's inner leaflet. In Homo sapiens, there exist two phosphatidylethanolamine biosynthesis pathways. In the visualization, all enzymes that are dark green in colour are membrane-localized. The first pathway synthesizes phosphatidylethanolamine from ethanolamine via the Kennedy pathway. First, the cytosol-localized enzyme choline/ethanolamine kinase catalyzes the conversion of choline into phosphocholine. Second, choline-phosphate cytidylyltransferase, localized to the endoplasmic reticulum membrane, catalyzes the conversion of phosphocholine to CDP-choline. Last, choline/ethanolaminephosphotransferase catalyzes phosphatidylcholine biosynthesis from CDP-choline. It requires either magnesium or manganese ions as cofactors. Phosphatidylethanolamine is also synthesized from phosphatidylserine at the mitochondrial inner membrane by phosphatidylserine decarboxylase. Phosphatidylserine, itself, is synthesized using a base-exchange reaction with phosphatidylcholine. This reaction is catalyzed by phosphatidylserine synthase which is located in the endoplasmic reticulum membrane.

Proteins
Choline/ethanolamine kinase; Choline-phosphate cytidylyltransferase B; PhosphatidylSerine SYnthase; Choline/EthanolaminePhosphoTransferase

Genes in the diagram
Etnk2, Pcyt1b, Ptdss1, Pisd, Selenoi

Metabolites
Adenosine diphosphate; Adenosine triphosphate; Carbon dioxide; CDP-ethanolamine; Choline; Cytidine monophosphate; Cytidine triphosphate; DG(18:3(9Z,12Z,15Z)/14:0/0:0); Ethanolamine; Hydrogen Ion; L-Serine; O-Phosphoethanolamine; PC(18:3(9Z,12Z,15Z)/14:0); PE(18:3(9Z,12Z,15Z)/14:0); Phosphatidylcholine; PS(18:3(9Z,12Z,15Z)/14:0); Pyrophosphate

Reactions among these elements
1. Ethanolamine + Adenosine triphosphate => O-Phosphoethanolamine + Adenosine diphosphate + Hydrogen Ion; catalysed by Choline/ethanolamine kinase (Chka)
2. CDP-ethanolamine + DG(18:3(9Z,12Z,15Z)/14:0/0:0) => Cytidine monophosphate + PE(18:3(9Z,12Z,15Z)/14:0); catalysed by Choline/ethanolaminephosphotransferase
3. PC(18:3(9Z,12Z,15Z)/14:0) + L-Serine => Choline + PS(18:3(9Z,12Z,15Z)/14:0); catalysed by Phosphatidylserine synthase
4. PS(18:3(9Z,12Z,15Z)/14:0) => PE(18:3(9Z,12Z,15Z)/14:0) + Carbon dioxide; catalysed by Phosphatidylserine decarboxylase

References
PMID 15057822, PMID 15632090, PMID 22673903